Transport reactions in Homo sapiens (part 1 of 23)
Subsystem of blankName (saracardoso/Metabolic_Models), a genome-scale metabolic model of Homo sapiens. It holds 4034 reactions and 586 genes.

1. MAR07294
   glucosyl-(alpha-D-mannosyl)6-beta-D-mannosyl-diacetylchitobiosyl-L-asparagine (protein) [endoplasmic reticulum] -> glucosyl-(alpha-D-mannosyl)6-beta-D-mannosyl-diacetylchitobiosyl-L-asparagine (protein) [Golgi apparatus]
   MetaNetX MNXR99837

2. MAR07295
   (alpha-D-Glucosyl)3-(alpha-D-mannosyl)8-beta-D-mannosyl-diacetylchitobiosyl-L-asparagine (protein) [endoplasmic reticulum] -> (alpha-D-Glucosyl)3-(alpha-D-mannosyl)8-beta-D-mannosyl-diacetylchitobiosyl-L-asparagine (protein) [Golgi apparatus]
   MetaNetX MNXR99853 Closed in the default model.

3. MAR07296
   (alpha-D-Glucosyl)2-(alpha-D-mannosyl)8-beta-D-mannosyl-diacetylchitobiosyl-L-asparagine (protein) [endoplasmic reticulum] -> (alpha-D-Glucosyl)2-(alpha-D-mannosyl)8-beta-D-mannosyl-diacetylchitobiosyl-L-asparagine (protein) [Golgi apparatus]
   MetaNetX MNXR99851 Closed in the default model.

4. MAR07297
   (alpha-D-Glucosyl)-(alpha-D-mannosyl)8-beta-D-mannosyl-diacetylchitobiosyl-L-asparagine (protein) [endoplasmic reticulum] -> (alpha-D-Glucosyl)-(alpha-D-mannosyl)8-beta-D-mannosyl-diacetylchitobiosyl-L-asparagine (protein) [Golgi apparatus]
   MetaNetX MNXR99840 Closed in the default model.

5. MAR07298
   glucosyl-(alpha-D-mannosyl)7-beta-D-mannosyl-diacetylchitobiosyl-L-asparagine, isoform B (protein) [endoplasmic reticulum] -> glucosyl-(alpha-D-mannosyl)7-beta-D-mannosyl-diacetylchitobiosyl-L-asparagine, isoform B (protein) [Golgi apparatus]
   MetaNetX MNXR99838

6. MAR07299
   glucosyl-(alpha-D-mannosyl)7-beta-D-mannosyl-diacetylchitobiosyl-L-asparagine, isoform C (protein) [endoplasmic reticulum] -> glucosyl-(alpha-D-mannosyl)7-beta-D-mannosyl-diacetylchitobiosyl-L-asparagine, isoform C (protein) [Golgi apparatus]
   MetaNetX MNXR99839 Closed in the default model.

7. MAR07300
   (alpha-D-mannosyl)7-beta-D-mannosyl-diacetylchitobiosyl-L-asparagine, isoform B (protein) [endoplasmic reticulum] -> (alpha-D-mannosyl)7-beta-D-mannosyl-diacetylchitobiosyl-L-asparagine, isoform B (protein) [Golgi apparatus]
   MetaNetX MNXR101323

8. MAR02514
   (4Z,7Z,10Z,13Z,16Z,19Z)-docosahexaenoyl-CoA [cytosol] <-> (4Z,7Z,10Z,13Z,16Z,19Z)-docosahexaenoyl-CoA [peroxisome]

9. MAR02412
   (4Z,7Z,10Z,13Z,16Z)-docosapentaenoyl-CoA [cytosol] -> (4Z,7Z,10Z,13Z,16Z)-docosapentaenoyl-CoA [peroxisome] Closed in the default model.

10. MAR03106
   acetyl-CoA [cytosol] <-> acetyl-CoA [peroxisome]

11. MAR03481
   phytanoyl-CoA [cytosol] <-> phytanoyl-CoA [peroxisome]
   Genes: SCP2

12. MAR03517
   4(R),8-dimethyl-nonanoyl-CoA [cytosol] <-> 4(R),8-dimethyl-nonanoyl-CoA [peroxisome]

13. MAR01619, EC 6.2.1.7
   3alpha,7alpha,12alpha-trihydroxy-5beta-cholestanate [cytosol] -> 3alpha,7alpha,12alpha-trihydroxy-5beta-cholestanate [endoplasmic reticulum]
   Genes: SLC27A5 or SLC27A2
   Evidence: PMID 12543708
   MetaNetX MNXR104803 Closed in the default model.

14. MAR01620, EC 6.2.1.7
   3alpha,7alpha,12alpha-trihydroxy-5beta-cholestanate [cytosol] -> 3alpha,7alpha,12alpha-trihydroxy-5beta-cholestanate [mitochondria]
   Genes: SLC27A5 or SLC27A2
   Evidence: PMID 12543708
   KEGG R04507; MetaNetX MNXR105206, MNXR108935 Closed in the default model.

15. Lipid, Flip-Flop Intracellular Transport (MAR01779), EC 2.3.1.21
   3alpha,7alpha,12alpha-trihydroxy-5beta-cholestanate [mitochondria] -> 3alpha,7alpha,12alpha-trihydroxy-5beta-cholestanate [peroxisome]
   Evidence: PMID 12840657
   MetaNetX MNXR104803 Closed in the default model.

16. MAR01622
   3alpha,7alpha,12alpha-trihydroxy-5beta-cholestanate [cytosol] + ATP [cytosol] + H2O [cytosol] -> 3alpha,7alpha,12alpha-trihydroxy-5beta-cholestanate [peroxisome] + ADP [cytosol] + H+ [cytosol] + Pi [cytosol]
   Genes: ABCD3
   Evidence: PMID 17173541
   MetaNetX MNXR106326 Closed in the default model.

17. MAR01623
   3alpha,7alpha,12alpha-trihydroxy-5beta-cholestanate [cytosol] -> 3alpha,7alpha,12alpha-trihydroxy-5beta-cholestanate [peroxisome] Closed in the default model.

18. MAR01629, EC 1.14.13.95
   25(R)THCA-CoA [cytosol] <-> 25(R)THCA-CoA [peroxisome]
   Genes: CYP8B1
   Evidence: PMID 12543708
   MetaNetX MNXR125295

19. MAR01630, EC 1.14.13.95
   25(R)THCA-CoA [cytosol] <-> 25(R)THCA-CoA [mitochondria]
   Genes: CYP8B1
   Evidence: PMID 12543708
   MetaNetX MNXR125295

20. MAR01631, EC 1.14.13.95
   25(R)THCA-CoA [cytosol] -> 25(R)THCA-CoA [endoplasmic reticulum]
   Genes: CYP8B1
   Evidence: PMID 12543708
   MetaNetX MNXR125295 Closed in the default model.

21. Postulated Transport Reaction (MAR02285)
   25(R)THCA-CoA [endoplasmic reticulum] + ATP [endoplasmic reticulum] + H2O [endoplasmic reticulum] -> 25(R)THCA-CoA [peroxisome] + ADP [endoplasmic reticulum] + H+ [endoplasmic reticulum] + Pi [endoplasmic reticulum]
   Evidence: PMID 12543708, 17034878
   MetaNetX MNXR105424 Closed in the default model.

22. MAR01665, EC 6.2.1.7
   cholate [peroxisome] -> cholate [cytosol]
   Genes: SLC27A5 or SLC27A2
   Evidence: PMID 12543708
   MetaNetX MNXR125298

23. MAR01850
   cholate [cytosol] <-> cholate [endoplasmic reticulum]
   Evidence: PMID 15975683
   MetaNetX MNXR105409

24. MAR08658
   ATP [cytosol] + cholate [cytosol] + H2O [cytosol] -> ADP [cytosol] + cholate [extracellular] + H+ [cytosol] + Pi [cytosol]
   Genes: ABCB11 or ABCC3
   Rhea 50049, 50048; MetaNetX MNXR96698 Closed in the default model.

25. MAR08659
   cholate [extracellular] + HCO3- [cytosol] -> cholate [cytosol] + HCO3- [extracellular]
   Genes: SLCO1A2 or SLCO1B3 or SLCO1B1
   MetaNetX MNXR96695 Closed in the default model.

26. MAR06060
   GSH [cytosol] + HCO3- [cytosol] + lithocholate [extracellular] <-> GSH [extracellular] + HCO3- [extracellular] + lithocholate [cytosol]
   Genes: SLCO1A2 and SLCO1B3
   Evidence: PMID 11076394, 11076396, 14579113
   MetaNetX MNXR106040

27. MAR06061
   GSH [cytosol] + HCO3- [cytosol] + taurolithocholate [extracellular] <-> GSH [extracellular] + HCO3- [extracellular] + taurolithocholate [cytosol]
   Genes: SLCO1A2 and SLCO1B3
   Evidence: PMID 11076394, 11076396, 14579113
   MetaNetX MNXR106041

28. MAR06063
   GSH [cytosol] + HCO3- [cytosol] + ursodeoxycholate [extracellular] <-> GSH [extracellular] + HCO3- [extracellular] + ursodeoxycholate [cytosol]
   Genes: SLCO1A2 and SLCO1B3
   Evidence: PMID 11076394, 11076396, 14579113
   MetaNetX MNXR106043

29. MAR06064
   GSH [cytosol] + HCO3- [cytosol] + tauroursodeoxycholate [extracellular] <-> GSH [extracellular] + HCO3- [extracellular] + tauroursodeoxycholate [cytosol]
   Genes: SLCO1A2 and SLCO1B3
   Evidence: PMID 11076394, 11076396, 14579113
   MetaNetX MNXR106044

30. MAR06065
   glycoursodeoxycholate [extracellular] + GSH [cytosol] + HCO3- [cytosol] <-> glycoursodeoxycholate [cytosol] + GSH [extracellular] + HCO3- [extracellular]
   Genes: SLCO1A2 and SLCO1B3
   Evidence: PMID 11076394, 11076396, 14579113
   MetaNetX MNXR106045

31. MAR06066
   GSH [cytosol] + HCO3- [cytosol] + sulfoglycolithocholate [extracellular] <-> GSH [extracellular] + HCO3- [extracellular] + sulfoglycolithocholate [cytosol]
   Genes: SLCO1A2 and SLCO1B3
   Evidence: PMID 11076394, 11076396, 14579113
   MetaNetX MNXR106046

32. MAR06097
   GSH [cytosol] + HCO3- [cytosol] + thyroxine [extracellular] <-> GSH [extracellular] + HCO3- [extracellular] + thyroxine [cytosol]
   Genes: SLCO1A2 and SLCO1B3
   Evidence: PMID 11076394, 11076396, 14579113
   MetaNetX MNXR106091

33. MAR06099
   GSH [cytosol] + HCO3- [cytosol] + triiodothyronine [extracellular] <-> GSH [extracellular] + HCO3- [extracellular] + triiodothyronine [cytosol]
   Genes: SLCO1A2 and SLCO1B3
   Evidence: PMID 11076394, 11076396, 14579113
   MetaNetX MNXR106092

34. MAR06105
   GSH [cytosol] + HCO3- [cytosol] + thromboxane B2 [extracellular] <-> GSH [extracellular] + HCO3- [extracellular] + thromboxane B2 [cytosol]
   Genes: SLCO1B1
   Evidence: PMID 11076394, 11076396, 14579113
   MetaNetX MNXR106097

35. MAR06215
   GSH [cytosol] + HCO3- [cytosol] + serotonin [extracellular] <-> GSH [extracellular] + HCO3- [extracellular] + serotonin [cytosol]
   Genes: SLCO1A2 and SLCO1B3
   Evidence: PMID 14579113
   MetaNetX MNXR106207

36. MAR06219
   GSH [cytosol] + HCO3- [cytosol] + LTD4 [extracellular] <-> GSH [extracellular] + HCO3- [extracellular] + LTD4 [cytosol]
   Genes: SLCO2A1
   Evidence: PMID 11076394, 11076396, 14579113
   MetaNetX MNXR106211

37. MAR06220
   20-hydroxy-arachidonate [cytosol] + GSH [extracellular] + HCO3- [extracellular] -> 20-hydroxy-arachidonate [extracellular] + GSH [cytosol] + HCO3- [cytosol]
   Genes: SLCO2A1
   Evidence: PMID 11076394, 11076396, 14579113
   MetaNetX MNXR106212 Closed in the default model.

38. MAR08771
   ATP [cytosol] + GSH [cytosol] + H2O [cytosol] -> ADP [cytosol] + GSH [mitochondria] + H+ [cytosol] + Pi [cytosol]
   Rhea 29792, 29791; MetaNetX MNXR100447 Closed in the default model.

39. MAR06391
   AKG [cytosol] + GSH [mitochondria] <-> AKG [mitochondria] + GSH [cytosol]
   Genes: SLC25A11
   Evidence: PMID 15845418
   MetaNetX MNXR106328

40. MAR04237
   2-oxoadipate [cytosol] + AKG [mitochondria] -> 2-oxoadipate [mitochondria] + AKG [cytosol]
   Genes: SLC25A21
   Evidence: PMID 14598172
   MetaNetX MNXR94819 Closed in the default model.

41. MAR06014
   AKG [cytosol] + pyruvate [extracellular] -> AKG [extracellular] + pyruvate [cytosol]
   Genes: SLC16A8 or SLC16A6 or SLC16A7 or SLC16A3 or SLC16A1 or SLC16A4 or SLC16A5
   Evidence: PMID 12739169
   MetaNetX MNXR105995 Closed in the default model.

42. MAR04933
   AKG [extracellular] + Na+ [extracellular] -> AKG [cytosol] + Na+ [cytosol]
   Genes: SLC25A19
   Evidence: PMID 11287335, 11327718
   MetaNetX MNXR95660

43. MAR06022
   acetate [extracellular] + AKG [cytosol] -> acetate [cytosol] + AKG [extracellular]
   Genes: SLC16A8 or SLC16A6 or SLC16A7 or SLC16A3 or SLC16A1 or SLC16A4 or SLC16A5
   Evidence: PMID 12739169
   MetaNetX MNXR106003 Closed in the default model.

44. MAR06001
   acetate [cytosol] + acetoacetate [extracellular] -> acetate [extracellular] + acetoacetate [cytosol]
   Genes: SLC16A8 or SLC16A6 or SLC16A7 or SLC16A3 or SLC16A1 or SLC16A4 or SLC16A5
   Evidence: PMID 12739169
   MetaNetX MNXR105982 Closed in the default model.

45. MAR04934
   acetate [extracellular] + Na+ [extracellular] -> acetate [cytosol] + Na+ [cytosol]
   Evidence: PMID 12107270, 12739169, 12829793, 17245649, 18375207, 8476015, 8557697, 9786900
   MetaNetX MNXR95430 Closed in the default model.

46. MAR06015
   acetate [cytosol] + pyruvate [extracellular] <-> acetate [extracellular] + pyruvate [cytosol]
   Genes: SLC16A8 or SLC16A6 or SLC16A7 or SLC16A3 or SLC16A1 or SLC16A4 or SLC16A5
   Evidence: PMID 12739169
   MetaNetX MNXR105996

47. MAR04935
   acetate [extracellular] + H+ [extracellular] -> acetate [cytosol] + H+ [cytosol]
   Genes: SLC16A8 or SLC16A6 or SLC16A7 or SLC16A3 or SLC16A1 or SLC16A4 or SLC16A5
   Evidence: PMID 12107270, 12739169, 12829793, 17173541, 17245649, 18305372, 18375207, 8476015, 8557697, 9651205, 9786900
   MetaNetX MNXR95429 Closed in the default model.

48. MAR06031
   acetate [cytosol] + formate [extracellular] -> acetate [extracellular] + formate [cytosol]
   Genes: SLC16A8 or SLC16A6 or SLC16A7 or SLC16A3 or SLC16A1 or SLC16A4 or SLC16A5
   Evidence: PMID 12739169
   MetaNetX MNXR106012 Closed in the default model.

49. MAR06008
   2-hydroxybutyrate [cytosol] + acetate [extracellular] -> 2-hydroxybutyrate [extracellular] + acetate [cytosol]
   Genes: SLC16A8 or SLC16A6 or SLC16A7 or SLC16A3 or SLC16A1 or SLC16A4 or SLC16A5
   Evidence: PMID 12739169
   MetaNetX MNXR105989 Closed in the default model.

50. MAR06012
   2-hydroxybutyrate [cytosol] + butyrate [extracellular] <-> 2-hydroxybutyrate [extracellular] + butyrate [cytosol]
   Genes: SLC16A8 or SLC16A6 or SLC16A7 or SLC16A3 or SLC16A1 or SLC16A4 or SLC16A5
   Evidence: PMID 12739169
   MetaNetX MNXR105993

51. MAR06054
   (R)-3-hydroxybutanoate [cytosol] + 2-hydroxybutyrate [extracellular] -> (R)-3-hydroxybutanoate [extracellular] + 2-hydroxybutyrate [cytosol]
   Genes: SLC16A8 or SLC16A6 or SLC16A7 or SLC16A3 or SLC16A1 or SLC16A4 or SLC16A5
   Evidence: PMID 12739169
   MetaNetX MNXR106035 Closed in the default model.

52. MAR05018
   (R)-3-hydroxybutanoate [extracellular] + H+ [extracellular] -> (R)-3-hydroxybutanoate [cytosol] + H+ [cytosol]
   Genes: SLC16A8 or SLC16A6 or SLC16A7 or SLC16A3 or SLC16A1 or SLC16A4 or SLC16A5
   Evidence: PMID 12739169, 18305372
   MetaNetX MNXR96249 Closed in the default model.

53. MAR06021
   (R)-3-hydroxybutanoate [cytosol] + pyruvate [extracellular] -> (R)-3-hydroxybutanoate [extracellular] + pyruvate [cytosol]
   Genes: SLC16A8 or SLC16A6 or SLC16A7 or SLC16A3 or SLC16A1 or SLC16A4 or SLC16A5
   Evidence: PMID 12739169
   MetaNetX MNXR106002 Closed in the default model.

54. MAR06047
   (R)-3-hydroxybutanoate [cytosol] + acetoacetate [extracellular] <-> (R)-3-hydroxybutanoate [extracellular] + acetoacetate [cytosol]
   Genes: SLC16A8 or SLC16A6 or SLC16A7 or SLC16A3 or SLC16A1 or SLC16A4 or SLC16A5
   Evidence: PMID 12739169
   MetaNetX MNXR106028

55. MAR06000
   acetoacetate [cytosol] + pyruvate [extracellular] <-> acetoacetate [extracellular] + pyruvate [cytosol]
   Genes: SLC16A8 or SLC16A6 or SLC16A7 or SLC16A3 or SLC16A1 or SLC16A4 or SLC16A5
   Evidence: PMID 12739169
   MetaNetX MNXR105475

56. MAR04976
   acetoacetate [extracellular] + H+ [extracellular] -> acetoacetate [cytosol] + H+ [cytosol]
   Genes: SLC16A8 or SLC16A6 or SLC16A7 or SLC16A3 or SLC16A1 or SLC16A4 or SLC16A5
   Evidence: PMID 12107270, 12739169, 12829793, 17173541, 17245649, 18305372, 18375207, 8476015, 8557697, 9786900
   MetaNetX MNXR95207 Closed in the default model.

57. MAR06002
   acetoacetate [cytosol] + formate [extracellular] -> acetoacetate [extracellular] + formate [cytosol]
   Genes: SLC16A8 or SLC16A6 or SLC16A7 or SLC16A3 or SLC16A1 or SLC16A4 or SLC16A5
   Evidence: PMID 12739169
   MetaNetX MNXR105983 Closed in the default model.

58. MAR06004
   acetoacetate [extracellular] + L-lactate [cytosol] -> acetoacetate [cytosol] + L-lactate [extracellular]
   Genes: SLC16A8 or SLC16A6 or SLC16A7 or SLC16A3 or SLC16A1 or SLC16A4 or SLC16A5
   Evidence: PMID 12739169
   MetaNetX MNXR105985 Closed in the default model.

59. MAR06003
   acetoacetate [cytosol] + propanoate [extracellular] -> acetoacetate [extracellular] + propanoate [cytosol]
   Genes: SLC16A8 or SLC16A6 or SLC16A7 or SLC16A3 or SLC16A1 or SLC16A4 or SLC16A5
   Evidence: PMID 12739169
   MetaNetX MNXR105984 Closed in the default model.

60. MAR06006
   2-hydroxybutyrate [cytosol] + acetoacetate [extracellular] -> 2-hydroxybutyrate [extracellular] + acetoacetate [cytosol]
   Genes: SLC16A8 or SLC16A6 or SLC16A7 or SLC16A3 or SLC16A1 or SLC16A4 or SLC16A5
   Evidence: PMID 12739169
   MetaNetX MNXR105987 Closed in the default model.

61. MAR08075
   2-hydroxybutyrate [extracellular] + H+ [extracellular] -> 2-hydroxybutyrate [cytosol] + H+ [cytosol]
   Genes: SLC16A7 or SLC16A3 or SLC16A1
   MetaNetX MNXR94797 Closed in the default model.

62. MAR06007
   2-hydroxybutyrate [cytosol] + pyruvate [extracellular] -> 2-hydroxybutyrate [extracellular] + pyruvate [cytosol]
   Genes: SLC16A8 or SLC16A6 or SLC16A7 or SLC16A3 or SLC16A1 or SLC16A4 or SLC16A5
   Evidence: PMID 12739169
   MetaNetX MNXR105988 Closed in the default model.

63. MAR06019
   butyrate [cytosol] + pyruvate [extracellular] <-> butyrate [extracellular] + pyruvate [cytosol]
   Genes: SLC16A8 or SLC16A6 or SLC16A7 or SLC16A3 or SLC16A1 or SLC16A4 or SLC16A5
   Evidence: PMID 12739169
   MetaNetX MNXR106000

64. MAR00155
   butyrate [extracellular] -> butyrate [cytosol]
   Genes: SLC27A6 or FABP3 or SLC27A1 or CD36 or SLC27A3 or FABP2 or FABP1 or FABP7 or FABP5 or SLC27A4 or FABP6 or FABP4 or FABP12 or FABP9 Closed in the default model.

65. MAR06039
   butyrate [cytosol] + formate [extracellular] -> butyrate [extracellular] + formate [cytosol]
   Genes: SLC16A8 or SLC16A6 or SLC16A7 or SLC16A3 or SLC16A1 or SLC16A4 or SLC16A5
   Evidence: PMID 12739169
   MetaNetX MNXR106020 Closed in the default model.

66. MAR06027
   AKG [cytosol] + butyrate [extracellular] -> AKG [extracellular] + butyrate [cytosol]
   Genes: SLC16A8 or SLC16A6 or SLC16A7 or SLC16A3 or SLC16A1 or SLC16A4 or SLC16A5
   Evidence: PMID 12739169
   MetaNetX MNXR106008 Closed in the default model.

67. MAR05992
   AKG [extracellular] + 3 Na+ [extracellular] -> AKG [cytosol] + 3 Na+ [cytosol]
   Genes: SLC13A3
   Evidence: PMID 12739168, 12915942
   MetaNetX MNXR95662 Closed in the default model.

68. MAR06023
   AKG [cytosol] + formate [extracellular] -> AKG [extracellular] + formate [cytosol]
   Genes: SLC16A8 or SLC16A6 or SLC16A7 or SLC16A3 or SLC16A1 or SLC16A4 or SLC16A5
   Evidence: PMID 12739169
   MetaNetX MNXR106004 Closed in the default model.

69. MAR06029
   (R)-3-hydroxybutanoate [cytosol] + AKG [extracellular] -> (R)-3-hydroxybutanoate [extracellular] + AKG [cytosol]
   Genes: SLC16A8 or SLC16A6 or SLC16A7 or SLC16A3 or SLC16A1 or SLC16A4 or SLC16A5
   Evidence: PMID 12739169
   MetaNetX MNXR106010 Closed in the default model.

70. MAR06024
   AKG [cytosol] + propanoate [extracellular] -> AKG [extracellular] + propanoate [cytosol]
   Genes: SLC16A8 or SLC16A6 or SLC16A7 or SLC16A3 or SLC16A1 or SLC16A4 or SLC16A5
   Evidence: PMID 12739169
   MetaNetX MNXR106005 Closed in the default model.

71. MAR06030
   2-hydroxybutyrate [cytosol] + AKG [extracellular] -> 2-hydroxybutyrate [extracellular] + AKG [cytosol]
   Genes: SLC16A8 or SLC16A6 or SLC16A7 or SLC16A3 or SLC16A1 or SLC16A4 or SLC16A5
   Evidence: PMID 12739169
   MetaNetX MNXR106011 Closed in the default model.

72. MAR06025
   acetoacetate [extracellular] + AKG [cytosol] -> acetoacetate [cytosol] + AKG [extracellular]
   Genes: SLC16A8 or SLC16A6 or SLC16A7 or SLC16A3 or SLC16A1 or SLC16A4 or SLC16A5
   Evidence: PMID 12739169
   MetaNetX MNXR106006 Closed in the default model.

73. MAR06005
   acetoacetate [cytosol] + retinoate [extracellular] -> acetoacetate [extracellular] + retinoate [cytosol]
   Genes: SLC16A8 or SLC16A6 or SLC16A7 or SLC16A3 or SLC16A1 or SLC16A4 or SLC16A5
   Evidence: PMID 12739169
   MetaNetX MNXR105986 Closed in the default model.

74. MAR06049
   L-lactate [cytosol] + retinoate [extracellular] <-> L-lactate [extracellular] + retinoate [cytosol]
   Genes: SLC16A8 or SLC16A6 or SLC16A7 or SLC16A3 or SLC16A1 or SLC16A4 or SLC16A5
   Evidence: PMID 12739169
   MetaNetX MNXR106030

75. MAR05998
   H+ [extracellular] + L-lactate [extracellular] -> H+ [cytosol] + L-lactate [cytosol]
   Genes: SLC16A8 or SLC16A6 or SLC16A7 or SLC16A3 or SLC16A1 or SLC16A4 or SLC16A5
   Evidence: PMID 12739169, 18305372 Closed in the default model.

76. MAR06018
   L-lactate [cytosol] + pyruvate [extracellular] -> L-lactate [extracellular] + pyruvate [cytosol]
   Genes: SLC16A8 or SLC16A6 or SLC16A7 or SLC16A3 or SLC16A1 or SLC16A4 or SLC16A5
   Evidence: PMID 12739169
   MetaNetX MNXR105999 Closed in the default model.

77. MAR06011
   2-hydroxybutyrate [cytosol] + L-lactate [extracellular] -> 2-hydroxybutyrate [extracellular] + L-lactate [cytosol]
   Genes: SLC16A8 or SLC16A6 or SLC16A7 or SLC16A3 or SLC16A1 or SLC16A4 or SLC16A5
   Evidence: PMID 12739169
   MetaNetX MNXR105992 Closed in the default model.

78. MAR06033
   acetate [extracellular] + L-lactate [cytosol] -> acetate [cytosol] + L-lactate [extracellular]
   Genes: SLC16A8 or SLC16A6 or SLC16A7 or SLC16A3 or SLC16A1 or SLC16A4 or SLC16A5
   Evidence: PMID 12739169
   MetaNetX MNXR106014 Closed in the default model.

79. MAR06032
   acetate [cytosol] + propanoate [extracellular] <-> acetate [extracellular] + propanoate [cytosol]
   Genes: SLC16A8 or SLC16A6 or SLC16A7 or SLC16A3 or SLC16A1 or SLC16A4 or SLC16A5
   Evidence: PMID 12739169
   MetaNetX MNXR106013

80. MAR06036
   (R)-3-hydroxybutanoate [cytosol] + acetate [extracellular] -> (R)-3-hydroxybutanoate [extracellular] + acetate [cytosol]
   Genes: SLC16A8 or SLC16A6 or SLC16A7 or SLC16A3 or SLC16A1 or SLC16A4 or SLC16A5
   Evidence: PMID 12739169
   MetaNetX MNXR106017 Closed in the default model.

81. MAR06034
   acetate [cytosol] + butyrate [extracellular] -> acetate [extracellular] + butyrate [cytosol]
   Genes: SLC16A8 or SLC16A6 or SLC16A7 or SLC16A3 or SLC16A1 or SLC16A4 or SLC16A5
   Evidence: PMID 12739169
   MetaNetX MNXR106015 Closed in the default model.

82. MAR06043
   butyrate [cytosol] + propanoate [extracellular] -> butyrate [extracellular] + propanoate [cytosol]
   Genes: SLC16A8 or SLC16A6 or SLC16A7 or SLC16A3 or SLC16A1 or SLC16A4 or SLC16A5
   Evidence: PMID 12739169
   MetaNetX MNXR106024 Closed in the default model.

83. MAR06046
   acetoacetate [cytosol] + butyrate [extracellular] -> acetoacetate [extracellular] + butyrate [cytosol]
   Genes: SLC16A8 or SLC16A6 or SLC16A7 or SLC16A3 or SLC16A1 or SLC16A4 or SLC16A5
   Evidence: PMID 12739169
   MetaNetX MNXR106027 Closed in the default model.

84. MAR06051
   butyrate [cytosol] + retinoate [extracellular] -> butyrate [extracellular] + retinoate [cytosol]
   Genes: SLC16A8 or SLC16A6 or SLC16A7 or SLC16A3 or SLC16A1 or SLC16A4 or SLC16A5
   Evidence: PMID 12739169
   MetaNetX MNXR106032 Closed in the default model.

85. MAR06048
   butyrate [extracellular] + L-lactate [cytosol] -> butyrate [cytosol] + L-lactate [extracellular]
   Genes: SLC16A8 or SLC16A6 or SLC16A7 or SLC16A3 or SLC16A1 or SLC16A4 or SLC16A5
   Evidence: PMID 12739169
   MetaNetX MNXR106029 Closed in the default model.

86. Butyrate Mitochondrial Transport via Proton Symport, Reversible (MAR00097)
   butyrate [cytosol] + H+ [cytosol] -> H+ [mitochondria] + butyrate [mitochondria]
   Genes: SLC16A1
   MetaNetX MNXR96353 Closed in the default model.

87. MAR06026
   AKG [cytosol] + L-lactate [extracellular] -> AKG [extracellular] + L-lactate [cytosol]
   Genes: SLC16A8 or SLC16A6 or SLC16A7 or SLC16A3 or SLC16A1 or SLC16A4 or SLC16A5
   Evidence: PMID 12739169
   MetaNetX MNXR106007 Closed in the default model.

88. Transport of Kynurenic Acid (MAR09576)
   AKG [cytosol] + 4-hydroxy-2-quinolinecarboxylic acid [extracellular] <-> 4-hydroxy-2-quinolinecarboxylic acid [cytosol] + AKG [extracellular]
   Genes: SLC22A8 or SLC22A6

89. Transport of 2-Oxoadipate by Alpha-Ketoglutarate Antiport (MAR09967), EC 3.1.1.4
   2-oxoadipate [cytosol] + AKG [extracellular] -> AKG [cytosol] + 2-oxoadipate [extracellular] Closed in the default model.

90. MAR06028
   AKG [cytosol] + retinoate [extracellular] -> AKG [extracellular] + retinoate [cytosol]
   Genes: SLC16A8 or SLC16A6 or SLC16A7 or SLC16A3 or SLC16A1 or SLC16A4 or SLC16A5
   Evidence: PMID 12739169
   MetaNetX MNXR106009 Closed in the default model.

91. Transport of Homovanillate by Oat3 (MAR11223)
   AKG [extracellular] + homovanillate [cytosol] <-> AKG [cytosol] + homovanillate [extracellular]
   Genes: SLC22A8
   Evidence: PMID 11967025, 12679720, 21865262

92. MAR09623
   AKG [cytosol] + dehydroepiandrosterone sulfate [extracellular] -> AKG [extracellular] + dehydroepiandrosterone sulfate [cytosol]
   Genes: SLC22A7 or SLC22A11 Closed in the default model.

93. Transport of 3-Hydroxy-Glutarate, Extracellular, Antiport (MAR11518)
   AKG [extracellular] + 3-Hydroxy-Glutarate [cytosol] <-> AKG [cytosol] + 3-Hydroxy-Glutarate [extracellular]
   Genes: SLC22A8

94. MAR09624
   AKG [cytosol] + estrone 3-sulfate [extracellular] -> AKG [extracellular] + estrone 3-sulfate [cytosol]
   Genes: SLC22A7 or SLC22A11 Closed in the default model.

95. Transport of 2-Hydroxy-Glutarate, Extracellular, Antiport (MAR11731)
   AKG [extracellular] + 2-Hydroxy-Glutarate [cytosol] -> AKG [cytosol] + 2-Hydroxy-Glutarate [extracellular]
   Genes: SLC22A8 Closed in the default model.

96. MAR08022
   AKG [cytosol] + L-2-aminoadipate [mitochondria] -> AKG [mitochondria] + L-2-aminoadipate [cytosol]
   Genes: SLC25A21
   MetaNetX MNXR94780 Closed in the default model.

97. MAR04852
   AKG [cytosol] + malate [mitochondria] <-> AKG [mitochondria] + malate [cytosol]
   Genes: SLC25A11
   Evidence: PMID 14598172, 17173541, 18406340, 10585886, 4424886, 4441366, 5099217, 8329439
   MetaNetX MNXR95659

98. MAR06286
   AKG [mitochondria] + citrate [cytosol] + H+ [cytosol] -> AKG [cytosol] + citrate [mitochondria] + H+ [mitochondria]
   Genes: SLC25A1
   Evidence: PMID 14598172
   MetaNetX MNXR106262

99. MAR04851
   AKG [cytosol] + succinate [mitochondria] -> AKG [mitochondria] + succinate [cytosol]
   Genes: SLC25A10
   Evidence: PMID 14598172, 17173541, 18406340, 10585886, 4424886, 4441366, 5099217, 8329439
   MetaNetX MNXR105393 Closed in the default model.

100. MAR06289
   AKG [mitochondria] + H+ [cytosol] + isocitrate [cytosol] -> AKG [cytosol] + H+ [mitochondria] + isocitrate [mitochondria]
   Genes: SLC25A1
   Evidence: PMID 14598172
   MetaNetX MNXR106265

101. MAR06330
   AKG [cytosol] + Pi [mitochondria] -> AKG [mitochondria] + Pi [cytosol]
   Genes: SLC25A10
   Evidence: PMID 14598172, 10585886, 4424886, 4441366, 5099217, 8329439
   MetaNetX MNXR106292 Closed in the default model.

102. MAR06293
   AKG [mitochondria] + cis-aconitate [cytosol] + H+ [cytosol] -> AKG [cytosol] + cis-aconitate [mitochondria] + H+ [mitochondria]
   Genes: SLC25A1
   Evidence: PMID 14598172
   MetaNetX MNXR106269

103. MAR00713
   AKG [cytosol] + isocitrate [peroxisome] -> AKG [peroxisome] + isocitrate [cytosol]
   Genes: HIF1A
   Evidence: PMID 16919238, 14598172, 18406340, 8132483, 16919238, 17173541
   MetaNetX MNXR95658

104. MAR04972
   citrate [cytosol] + isocitrate [mitochondria] <-> citrate [mitochondria] + isocitrate [cytosol]
   Genes: SLC25A1
   Evidence: PMID 14598172
   MetaNetX MNXR96755

105. MAR04964
   citrate [mitochondria] + H+ [mitochondria] + malate [cytosol] -> citrate [cytosol] + H+ [cytosol] + malate [mitochondria]
   Genes: SLC25A1
   Evidence: PMID 14598172, 18406340, 8132483, 16919238, 17173541
   MetaNetX MNXR96753

106. MAR04971
   citrate [mitochondria] + PEP [cytosol] <-> citrate [cytosol] + PEP [mitochondria]
   Genes: SLC25A1
   Evidence: PMID 14598172
   MetaNetX MNXR96754

107. MAR06276
   cis-aconitate [cytosol] + citrate [mitochondria] <-> cis-aconitate [mitochondria] + citrate [cytosol]
   Genes: SLC25A1
   Evidence: PMID 14598172
   MetaNetX MNXR106253

108. MAR06277
   cis-aconitate [cytosol] + isocitrate [mitochondria] <-> cis-aconitate [mitochondria] + isocitrate [cytosol]
   Genes: SLC25A1
   Evidence: PMID 14598172
   MetaNetX MNXR106254

109. MAR06298
   cis-aconitate [mitochondria] + PEP [cytosol] <-> cis-aconitate [cytosol] + PEP [mitochondria]
   Genes: SLC25A1
   Evidence: PMID 14598172
   MetaNetX MNXR106274

110. MAR06294
   cis-aconitate [cytosol] + H+ [cytosol] + succinate [mitochondria] -> cis-aconitate [mitochondria] + H+ [mitochondria] + succinate [cytosol]
   Genes: SLC25A1
   Evidence: PMID 14598172
   MetaNetX MNXR106270

111. Mitochondrial Carrier (Mc) Tcdb:2.A.29.7.2 (MAR02416)
   AKG [cytosol] + cis-aconitate [mitochondria] <-> AKG [mitochondria] + cis-aconitate [cytosol]
   Genes: SLC25A1
   Evidence: PMID 14598172, 16919238, 17173541, 18406340, 8132483
   MetaNetX MNXR106258

112. Mitochondrial Carrier (Mc) Tcdb:2.A.29.7.2 (MAR02303)
   AKG [cytosol] + isocitrate [mitochondria] <-> AKG [mitochondria] + isocitrate [cytosol]
   Genes: SLC25A1
   Evidence: PMID 14598172, 16919238, 17173541, 18406340, 8132483
   MetaNetX MNXR95658

113. Mitochondrial Carrier (Mc) Tcdb:2.A.29.7.2 (MAR02405)
   AKG [cytosol] + citrate [mitochondria] <-> AKG [mitochondria] + citrate [cytosol]
   Genes: SLC25A1
   Evidence: PMID 14598172, 16919238, 17173541, 18406340, 8132483
   MetaNetX MNXR95654

114. MAR06287
   citrate [cytosol] + H+ [cytosol] + succinate [mitochondria] -> citrate [mitochondria] + H+ [mitochondria] + succinate [cytosol]
   Genes: SLC25A1
   Evidence: PMID 14598172
   MetaNetX MNXR106263

115. MAR04957
   citrate [mitochondria] -> citrate [cytosol] Closed in the default model.

116. MAR06288
   citrate [cytosol] + H+ [cytosol] + oxalate [mitochondria] -> citrate [mitochondria] + H+ [mitochondria] + oxalate [cytosol]
   Genes: SLC25A1
   Evidence: PMID 14598172
   MetaNetX MNXR106264

117. Citrate Transport, Mitochondrial (MAR00125), EC 4.2.1.56
   citrate [cytosol] + malate [mitochondria] <-> citrate [mitochondria] + malate [cytosol]
   Genes: SLC25A1
   Evidence: PMID 14598172
   MetaNetX MNXR96753

118. Mitochondrial Carrier (Mc) Tcdb:2.A.29.7.2 (MAR02220)
   citrate [cytosol] + succinate [mitochondria] <-> citrate [mitochondria] + succinate [cytosol]
   Genes: SLC25A1
   Evidence: PMID 14598172, 16919238, 17173541, 18406340, 8132483
   Rhea 28838, 28835; MetaNetX MNXR96752

119. Mitochondrial Carrier (Mc) Tcdb:2.A.29.7.2 (MAR02406)
   citrate [mitochondria] + oxalate [cytosol] <-> citrate [cytosol] + oxalate [mitochondria]
   Genes: SLC25A1
   Evidence: PMID 14598172, 16919238, 17173541, 18406340, 8132483
   MetaNetX MNXR106255

120. MAR06292
   H+ [cytosol] + isocitrate [cytosol] + oxalate [mitochondria] -> H+ [mitochondria] + isocitrate [mitochondria] + oxalate [cytosol]
   Genes: SLC25A1
   Evidence: PMID 14598172
   MetaNetX MNXR106268

121. MAR06297
   isocitrate [mitochondria] + PEP [cytosol] <-> isocitrate [cytosol] + PEP [mitochondria]
   Genes: SLC25A1
   Evidence: PMID 14598172
   MetaNetX MNXR106273

122. MAR06290
   H+ [cytosol] + isocitrate [cytosol] + succinate [mitochondria] -> H+ [mitochondria] + isocitrate [mitochondria] + succinate [cytosol]
   Genes: SLC25A1
   Evidence: PMID 14598172
   MetaNetX MNXR106266

123. Mitochondrial Carrier (Mc) Tcdb:2.A.29.7.2 (MAR02216)
   isocitrate [mitochondria] + malate [cytosol] <-> isocitrate [cytosol] + malate [mitochondria]
   Genes: SLC25A1
   Evidence: PMID 14598172, 16919238, 17173541, 18406340, 8132483
   MetaNetX MNXR101344

124. MAR06291
   H+ [cytosol] + isocitrate [cytosol] + malate [mitochondria] -> H+ [mitochondria] + isocitrate [mitochondria] + malate [cytosol]
   Genes: SLC25A1
   Evidence: PMID 14598172
   MetaNetX MNXR106267

125. Mitochondrial Carrier (Mc) Tcdb:2.A.29.7.2 (MAR02413)
   isocitrate [mitochondria] + succinate [cytosol] <-> isocitrate [cytosol] + succinate [mitochondria]
   Genes: SLC25A1
   Evidence: PMID 14598172, 16919238, 17173541, 18406340, 8132483
   MetaNetX MNXR106256

126. MAR06986
   isocitrate [cytosol] <-> isocitrate [peroxisome]

127. Mitochondrial Carrier (Mc) Tcdb:2.A.29.7.2 (MAR02414)
   isocitrate [mitochondria] + oxalate [cytosol] <-> isocitrate [cytosol] + oxalate [mitochondria]
   Genes: SLC25A1
   Evidence: PMID 14598172, 16919238, 17173541, 18406340, 8132483
   MetaNetX MNXR106257

128. Transport of Isocitrate (MAR09831)
   isocitrate [extracellular] <-> isocitrate [cytosol]

129. MAR06296
   cis-aconitate [cytosol] + H+ [cytosol] + oxalate [mitochondria] -> cis-aconitate [mitochondria] + H+ [mitochondria] + oxalate [cytosol]
   Genes: SLC25A1
   Evidence: PMID 14598172
   MetaNetX MNXR106272

130. Mitochondrial Carrier (Mc) Tcdb:2.A.29.7.2 (MAR02418)
   cis-aconitate [mitochondria] + succinate [cytosol] <-> cis-aconitate [cytosol] + succinate [mitochondria]
   Genes: SLC25A1
   Evidence: PMID 14598172, 16919238, 17173541, 18406340, 8132483
   MetaNetX MNXR106259

131. MAR06295
   cis-aconitate [cytosol] + H+ [cytosol] + malate [mitochondria] -> cis-aconitate [mitochondria] + H+ [mitochondria] + malate [cytosol]
   Genes: SLC25A1
   Evidence: PMID 14598172
   MetaNetX MNXR106271

132. Mitochondrial Carrier (Mc) Tcdb:2.A.29.7.2 (MAR02420)
   cis-aconitate [mitochondria] + malate [cytosol] <-> cis-aconitate [cytosol] + malate [mitochondria]
   Genes: SLC25A1
   Evidence: PMID 14598172, 16919238, 17173541, 18406340, 8132483
   MetaNetX MNXR106260

133. Mitochondrial Carrier (Mc) Tcdb:2.A.29.7.2 (MAR02422)
   cis-aconitate [mitochondria] + oxalate [cytosol] <-> cis-aconitate [cytosol] + oxalate [mitochondria]
   Genes: SLC25A1
   Evidence: PMID 14598172, 16919238, 17173541, 18406340, 8132483
   MetaNetX MNXR106261

134. Transport of Cis-Aconitate, Extracellular (MAR09928)
   cis-aconitate [cytosol] + 3 Na+ [cytosol] -> 3 Na+ [extracellular] + cis-aconitate [extracellular] Closed in the default model.

135. MAR03949
   malate [mitochondria] + OAA [cytosol] -> malate [cytosol] + OAA [mitochondria]
   MetaNetX MNXR101346 Closed in the default model.

136. MAR04855
   fumarate [cytosol] + malate [mitochondria] <-> fumarate [mitochondria] + malate [cytosol]
   Genes: SLC25A11
   Evidence: PMID 14598172, 17173541, 18406340, 10585886, 4424886, 4441366, 5099217, 8329439
   MetaNetX MNXR105394

137. MAR04865
   malate [cytosol] + Pi [mitochondria] -> malate [mitochondria] + Pi [cytosol]
   Genes: SLC25A10
   Evidence: PMID 14598172, 10585886, 4424886, 4441366, 5099217, 8329439
   MetaNetX MNXR101374 Closed in the default model.

138. MAR04867
   malate [cytosol] + sulfate [mitochondria] -> malate [mitochondria] + sulfate [cytosol]
   Genes: SLC25A10
   Evidence: PMID 14598172, 10585886, 4424886, 4441366, 5099217, 8329439
   MetaNetX MNXR101349 Closed in the default model.

139. MAR01913
   2 ATP [cytosol] + 2 H2O [cytosol] + sulfate [cytosol] -> 2 ADP [cytosol] + 2 H+ [cytosol] + 2 Pi [cytosol] + sulfate [extracellular]
   Evidence: PMID 15297262
   MetaNetX MNXR105437 Closed in the default model.

140. MAR01914
   HCO3- [cytosol] + sulfate [extracellular] -> HCO3- [extracellular] + sulfate [cytosol]
   Genes: SLC26A3 or SLC26A8 or SLC26A1 or SLC26A7 or SLC26A2 or SLC26A9 or SLC26A11
   Evidence: PMID 12759755 Closed in the default model.

141. MAR06068
   glutathionyl-leukotriene C4 [cytosol] + HCO3- [cytosol] + lithocholate [extracellular] <-> glutathionyl-leukotriene C4 [extracellular] + HCO3- [extracellular] + lithocholate [cytosol]
   Genes: SLCO1A2 and SLCO1B3
   Evidence: PMID 11076394, 11076396, 14579113
   MetaNetX MNXR106063

142. MAR06074
   glutathionyl-leukotriene C4 [cytosol] + glycolithocholate [extracellular] + HCO3- [cytosol] <-> glutathionyl-leukotriene C4 [extracellular] + glycolithocholate [cytosol] + HCO3- [extracellular]
   Genes: SLCO1A2 and SLCO1B3
   Evidence: PMID 11076394, 11076396, 14579113
   MetaNetX MNXR106069

143. MAR06092
   glutathionyl-leukotriene C4 [cytosol] + HCO3- [cytosol] + sulfochenodeoxycholate [extracellular] <-> glutathionyl-leukotriene C4 [extracellular] + HCO3- [extracellular] + sulfochenodeoxycholate [cytosol]
   Genes: SLCO1A2 and SLCO1B3
   Evidence: PMID 11076394, 11076396, 14579113
   MetaNetX MNXR106087

144. MAR06108
   bilirubin [extracellular] + glutathionyl-leukotriene C4 [cytosol] + HCO3- [cytosol] <-> bilirubin [cytosol] + glutathionyl-leukotriene C4 [extracellular] + HCO3- [extracellular]
   Genes: SLCO1A2 and SLCO1B3
   Evidence: PMID 14579113, 11076396
   MetaNetX MNXR106100

145. MAR04765
   bilirubin [cytosol] <-> bilirubin [endoplasmic reticulum]
   Evidence: PMID 12883891, 12856180, 11023036, 1554704, 18021224, 4553030, 793184, 8725559, 8781017, 12739169
   MetaNetX MNXR96262

146. MAR05004
   bilirubin [cytosol] + Na+ [cytosol] -> bilirubin [endoplasmic reticulum] + Na+ [endoplasmic reticulum]
   Genes: CP
   Evidence: PMID 11023036, 1554704, 18021224, 4553030, 8725559
   MetaNetX MNXR105407 Closed in the default model.

147. MAR06126
   glutathionyl-leukotriene C4 [cytosol] + HCO3- [cytosol] + leukotriene C4 [extracellular] <-> glutathionyl-leukotriene C4 [extracellular] + HCO3- [extracellular] + leukotriene C4 [cytosol]
   Genes: SLCO1B1
   Evidence: PMID 14579113, 11076396
   MetaNetX MNXR106118

148. MAR06142
   20-hydroxy-arachidonate [cytosol] + glutathionyl-leukotriene C4 [extracellular] + HCO3- [extracellular] -> 20-hydroxy-arachidonate [extracellular] + glutathionyl-leukotriene C4 [cytosol] + HCO3- [cytosol]
   Genes: SLCO1B1
   Evidence: PMID 14579113, 11076396
   MetaNetX MNXR106133 Closed in the default model.

149. MAR01898
   glutathionyl-leukotriene C4 [cytosol] + HCO3- [cytosol] + noradrenaline [extracellular] -> glutathionyl-leukotriene C4 [extracellular] + HCO3- [extracellular] + noradrenaline [cytosol]
   Genes: SLC7A9 or SLCO1A2 or SLCO1B3
   Evidence: PMID 14579113
   MetaNetX MNXR106300 Closed in the default model.

150. MAR06199
   glutathionyl-leukotriene C4 [cytosol] + HCO3- [cytosol] + prostaglandin F2alpha [extracellular] <-> glutathionyl-leukotriene C4 [extracellular] + HCO3- [extracellular] + prostaglandin F2alpha [cytosol]
   Genes: SLCO1B1
   Evidence: PMID 14579113, 11076396
   MetaNetX MNXR106190

151. MAR06069
   HCO3- [cytosol] + lithocholate [extracellular] + S-glutathionyl-2-4-dinitrobenzene [cytosol] <-> HCO3- [extracellular] + lithocholate [cytosol] + S-glutathionyl-2-4-dinitrobenzene [extracellular]
   Genes: SLCO1A2 and SLCO1B3
   Evidence: PMID 11076394, 11076396, 14579113
   MetaNetX MNXR106064